Vitamin B6 metabolism in Magnetospirillum magneticum (strain AMB-1 / ATCC 700264)
Subsystem of Path2Models BMID000000141680, a genome-scale metabolic model of Magnetospirillum magneticum (strain AMB-1 / ATCC 700264). It holds 18 reactions and 13 genes.
The model assigns no subsystems; reactions are grouped by the KEGG pathway of their KEGG reaction, so a group may be only a fragment of its pathway. Arrows are two-way because the pipeline did not curate directions.

reaction | equation | compartment | EC | gene rule | PMID
Pyridoxamine-5'-phosphate:oxygen oxidoreductase (deaminating) | H2O + pyridoxamine 5'-phosphate(1-) + dioxygen <=> NH4(+) + pyridoxal 5'-phosphate + hydrogen peroxide | intracellular | 1.4.3.5 | amb0886 or MetaCyc_GJNU_894_MONOMER | -
Pyridoxamine:oxygen oxidoreductase (deaminating) | H2O + dioxygen + pyridoxaminium(1+) <=> NH4(+) + hydrogen peroxide + pyridoxal | intracellular | 1.4.3.5 | amb0886 | -
ATP:pyridoxal 5'-phosphotransferase | H(+) + pyridoxal 5'-phosphate + ADP <=> ATP + pyridoxal | intracellular | 2.7.1.35 | amb3949 or MetaCyc_GJNU_3996_MONOMER | -
Pyridoxine:oxygen oxidoreductase (deaminating) | dioxygen + pyridoxine <=> hydrogen peroxide + pyridoxal | intracellular | 1.1.3.12, 1.4.3.5 | amb0886 | -
Pyridoxine:NADP+ 4-oxidoreductase | H(+) + pyridoxal + NADPH <=> pyridoxine + NADP(+) | intracellular | 1.1.1.65 | amb0886 | -
ATP:pyridoxine 5'-phosphotransferase | H(+) + pyridoxine 5'-phosphate(2-) + ADP <=> ATP + pyridoxine | intracellular | 2.7.1.-, 2.7.1.35 | amb3949 or MetaCyc_GJNU_3996_MONOMER | -
pyridoxine-5'-phosphate phosphohydrolase | H2O + pyridoxine 5'-phosphate(2-) <=> pyridoxine + phosphate | intracellular | 3.1.3.74 | amb3949 | -
pyridoxal-5'-phosphate phosphohydrolase | pyridoxal + phosphate <=> pyridoxal 5'-phosphate + H2O | intracellular | 3.1.3.74 | amb3949 | -
Pyridoxine 5-phosphate:oxygen oxidoreductase | dioxygen + pyridoxine 5'-phosphate(2-) <=> pyridoxal 5'-phosphate + hydrogen peroxide | intracellular | 1.4.3.5 | amb0886 or MetaCyc_GJNU_894_MONOMER | -
ATP:pyridoxal 5'-phosphotransferase | H(+) + pyridoxamine 5'-phosphate(1-) + ADP <=> ATP + pyridoxaminium(1+) | intracellular | 2.7.1.35 | amb3949 or MetaCyc_GJNU_3996_MONOMER | -
pyridoxamine-5'-phosphate phosphohydrolase | H2O + pyridoxamine 5'-phosphate(1-) <=> pyridoxaminium(1+) + phosphate | intracellular | 3.1.3.74 | amb3949 | -
pyridoxine 5'-phosphate synthase | H(+) + 2 H2O + pyridoxine 5'-phosphate(2-) + phosphate <=> 3-ammonio-2-oxopropyl phosphate(1-) + 1-deoxy-D-xylulose 5-phosphate(2-) | intracellular | 2.6.99.2 | amb2254 or MetaCyc_GJNU_2281_MONOMER | -
R07406 | 2 H(+) + (2S)-2-amino-3-oxo-4-(phosphonatooxy)butanoate <=> 3-ammonio-2-oxopropyl phosphate(1-) + CO(2) | intracellular | 1.1.1.262 | - | -
O-Phospho-4-hydroxy-L-threonine phospho-lyase (adding water) | H2O + 4-(phosphonooxy)-L-threonine <=> 4-hydroxy-L-threonine + phosphate | intracellular | 4.2.3.1 | amb3388 | -
NAD-dependent threonine 4-phosphate dehydrogenase | 2 H(+) + NADH(2-) + (2S)-2-amino-3-oxo-4-(phosphonatooxy)butanoate <=> 4-(phosphonooxy)-L-threonine + NAD(+) | intracellular | 1.1.1.262 | amb3717 or MetaCyc_GJNU_3761_MONOMER | -
D-erythrose 4-phosphate:NAD+ oxidoreductase | H2O + D-erythrose 4-phosphate(2-) + NAD(+) <=> 2 H(+) + NADH(2-) + 4-O-phosphonato-D-erythronate(3-) | intracellular | 1.2.1.72 | MetaCyc_GJNU_517_MONOMER | -
4-phospho-D-erythronate:NAD+ 2-oxidoreductase | H(+) + NADH(2-) + (R)-3-hydroxy-2-oxo-4-(phosphonatoooxy)butanoate <=> 4-O-phosphonato-D-erythronate(3-) + NAD(+) | intracellular | 1.1.1.290 | MetaCyc_GJNU_3233_MONOMER | -
O-Phospho-4-hydroxy-L-threonine:2-oxoglutarate aminotransferase | 2-oxoglutarate + 4-(phosphonooxy)-L-threonine <=> (R)-3-hydroxy-2-oxo-4-(phosphonatoooxy)butanoate + L-glutamate | intracellular | 2.6.1.52 | amb3194 or MetaCyc_GJNU_3234_MONOMER | -